Fructose and mannose metabolism in an organism or community that the file does not name
Subsystem of CL_bin_1_pep (JianfengLiu1/Biohydrogen_GEMs_iMeta), a genome-scale metabolic model of an organism or community that the file does not name. It holds 6 reactions and 4 genes.
The model file names no subsystems; reactions are grouped by the subsystem or pathway that their identifiers have in BiGG, VMH, KEGG or MetaCyc, so a group may be only a fragment of its pathway.

1. CD6P
   CTP + D-Fructose 6-phosphate → CDP + D-Fructose 1,6-bisphosphate + H+  (cytosol)
   Genes: CL_bin_1_GM000926

2. D Fructose 1 phosphate D glyceraldehyde 3 phosphate lyase (FBA2), EC 4.1.2.13
   D-Fructose 1-phosphate ⇌ Dihydroxyacetone phosphate + D-Glyceraldehyde  (cytosol)
   Genes: CL_bin_1_GM001734

3. ID6P
   D-Fructose 6-phosphate + ITP → D-Fructose 1,6-bisphosphate + H+ + IDP  (cytosol)
   Genes: CL_bin_1_GM000926

4. Mannose 1 phosphate guanylyltransferase (MAN1PT), EC 2.7.7.13
   GTP + H+ + D-Mannose 1-phosphate → GDP-D-mannose + Diphosphate  (cytosol)
   Genes: CL_bin_1_GM000196 or CL_bin_1_GM000434

5. D sorbitol dehydrogenase  D fructose producing (SBTD_D2), EC 1.1.1.14, 1.1.1.15
   NAD+ + D-Sorbitol → D-Fructose + H+ + NADH  (cytosol)

6. UTP:D-fructose-6-phosphate 1-phosphotransferase EC:2.7.1.11 (r0191)
   D-Fructose 6-phosphate + UTP → D-Fructose 1,6-bisphosphate + H+ + UDP  (cytosol)
   Genes: CL_bin_1_GM000926

Genes: CL_bin_1_GM000926, CL_bin_1_GM001734, CL_bin_1_GM000196, CL_bin_1_GM000434